One subsystem of Mada106 (Talon-Jost/SynCom), a genome-scale metabolic model of an organism or community that the file does not name: 3 reactions and 3 genes.

- L-Serine → Pyruvate + NH3 in the cytosol. L-serine ammonia-lyase (EC 4.3.1.17, 4.2.1.13), encoded by gnl_DSMZ_unitig_0_quiver_consensus_2881972_2883156. KEGG R00220, R00223; MetaNetX MNXR104339.
- L-Alanine ⇌ D-Alanine in the cytosol. alanine racemase (EC 5.1.1.10, 5.1.1.1), encoded by gnl_DSMZ_unitig_0_quiver_consensus_2471289_2470603 or gnl_DSMZ_unitig_0_quiver_consensus_2486657_2485617. KEGG R00401; MetaNetX MNXR95693.
- L-Threonine → NH3 + 2-Oxobutyrate in the cytosol. L-threonine ammonia-lyase (2-oxobutanoate-forming) (EC 4.3.1.19, 4.2.1.16), encoded by gnl_DSMZ_unitig_0_quiver_consensus_2881972_2883156. KEGG R00996; MetaNetX MNXR104714.

Genes: gnl_DSMZ_unitig_0_quiver_consensus_2881972_2883156, gnl_DSMZ_unitig_0_quiver_consensus_2471289_2470603, gnl_DSMZ_unitig_0_quiver_consensus_2486657_2485617

Subsystem: PWY-8443